Bacillus_megaterium_DSM319_SEED_model (yw595/SEED): genome-scale metabolic model of Priestia megaterium
File Seed592022.4.xml in the GitHub repository yw595/SEED.

The model has 1479 reactions, 1394 metabolites and 1290 genes. Metabolites by compartment: cytosol 1109, extracellular 285.
The model file names no subsystems; reactions are grouped by the subsystem or pathway that their identifiers have in BiGG, VMH, KEGG or MetaCyc, so a group may be only a fragment of its pathway.

Subsystems (reactions, genes):
- Reactions with no subsystem: 408, 351
- Transport: 171, 274
- Exchange and demand reactions: 143, 0
- Purine metabolism: 64, 58
- Pyrimidine metabolism: 63, 48
- Porphyrin and chlorophyll metabolism: 48, 44
- Fatty acid biosynthesis: 39, 26
- Glycine, serine and threonine metabolism: 27, 34
- Cysteine and methionine metabolism: 26, 29
- Arginine and proline metabolism: 26, 45
- Glycolysis / Gluconeogenesis: 22, 42
- Valine, leucine and isoleucine degradation: 22, 24
- Alanine, aspartate and glutamate metabolism: 19, 41
- Phenylalanine, tyrosine and tryptophan biosynthesis: 19, 24
- Pentose phosphate pathway: 19, 34
- Fatty acid elongation: 18, 13
- Folate biosynthesis: 15, 16
- Histidine metabolism: 15, 27
- Glyoxylate and dicarboxylate metabolism: 15, 20
- Terpenoid backbone biosynthesis: 13, 10
- Pentose and glucuronate interconversions: 12, 20
- Citrate cycle (TCA cycle): 12, 13
- Pantothenate and CoA biosynthesis: 11, 11
- Valine, leucine and isoleucine biosynthesis: 11, 9
- Ubiquinone and other terpenoid-quinone biosynthesis: 11, 12
- Amino sugar and nucleotide sugar metabolism: 10, 9
- Nicotinate and nicotinamide metabolism: 10, 16
- Galactose metabolism: 9, 12
- Lysine biosynthesis: 9, 12
- One carbon pool by folate: 8, 6
- Propanoate metabolism: 8, 8
- Riboflavin metabolism: 8, 8
- Thiamine metabolism: 8, 10
- Pyruvate metabolism: 7, 12
- Tryptophan metabolism: 6, 7
- Butanoate metabolism: 6, 10
- Glycerophospholipid metabolism: 6, 9
- Peptidoglycan biosynthesis: 6, 5
- Fructose and mannose metabolism: 5, 7
- Vitamin B6 metabolism: 5, 7
- Inositol phosphate metabolism: 5, 9
- Phenylalanine metabolism: 5, 8
- Starch and sucrose metabolism: 5, 12
- Fatty Acid Degradation: 4, 14
- Lysine degradation: 4, 10
- Carotenoid biosynthesis: 4, 2
- Methane metabolism: 4, 6
- Biotin metabolism: 4, 5
- Nitrogen metabolism: 4, 6
- Taurine and hypotaurine metabolism: 3, 3
- Benzoate degradation: 3, 7
- Tyrosine metabolism: 3, 3
- Streptomycin biosynthesis: 3, 6
- Sulfur metabolism: 3, 6
- Glycerolipid metabolism: 3, 16
- Synthesis and degradation of ketone bodies: 3, 7
- beta-Alanine metabolism: 3, 6
- D-Glutamine and D-glutamate metabolism: 3, 3
- D-Alanine metabolism: 3, 3
- Carbon fixation in photosynthetic organisms: 2, 4
- Naphthalene degradation: 2, 4
- long-chain fatty acid activation: 2, 7
- Butirosin and neomycin biosynthesis: 2, 4
- Biosynthesis of siderophore group nonribosomal peptides: 2, 2
- aerobic respiration I (cytochrome c): 2, 8
- glycerol-3-phosphate to cytochrome bo oxidase electron transfer: 2, 1
- Glutathione metabolism: 2, 12
- Aminobenzoate degradation: 2, 5
- superpathway of chorismate metabolism: 2, 3
- Phosphonate and phosphinate metabolism: 2, 3
- Lipoic acid metabolism: 1, 3
- ATP biosynthesis: 1, 9
- sedoheptulose bisphosphate bypass: 1, 1
- poly(ribitol phosphate) wall teichoic acid biosynthesis I (B. subtilis): 1, 1
- spermine and spermidine degradation I: 1, 2
- arsenic detoxification (mammals): 1, 3
- pentose phosphate pathway (oxidative branch) I: 1, 4
- S-adenosyl-L-methionine cycle I: 1, 1
- superoxide radicals degradation: 1, 4
- molybdenum cofactor biosynthesis: 1, 2
- Cyanoamino acid metabolism: 1, 5
- pyruvate to cytochrome bo oxidase electron transfer: 1, 2
- L-lysine biosynthesis I: 1, 2
- superpathway of histidine, purine, and pyrimidine biosynthesis: 1, 2
- Lipopolysaccharide biosynthesis: 1, 1
- TCA cycle VII (acetate-producers): 1, 2
- enterobacterial common antigen biosynthesis: 1, 1
- choline-O-sulfate degradation: 1, 1
- rubber biosynthesis: 1, 1
- glycerol degradation I: 1, 1
- ophiobolin F biosynthesis: 1, 3
- Carbon fixation pathways in prokaryotes: 1, 4
- (aminomethyl)phosphonate degradation: 1, 1
- acetoin degradation: 1, 4
- superpathway of phospholipid biosynthesis I (bacteria): 1, 3
- Styrene degradation: 1, 2
- aminopropanol phosphate biosynthesis II: 1, 0
- Tropane, piperidine and pyridine alkaloid biosynthesis: 1, 0

Biomass reaction Biomass: 34.7965 H2O + 40.1701 ATP + 0.00443333 NAD + 0.00443333 NADP + 0.00443333 CoA + 0.00443333 FAD + 0.00443333 Pyridoxal phosphate + 0.00443333 S-Adenosyl-L-methionine + 0.256013 L-Glutamate + 0.00443333 Mn2+ + 0.595803 Glycine + 0.00443333 Zn2+ + 0.500058 L-Alanine + 0.209101 GTP + 0.333546 L-Lysine + 0.234679 L-Aspartate + 0.00443333 Sulfate + 0.288275 L-Arginine + 0.129877 CTP + 0.256013 L-Glutamine + 0.209702 L-Serine + 0.00443333 TPP + 0.00443333 Cu2+ + 0.149341 L-Methionine + 0.140267 UTP + 0.00443333 Ca2+ + 0.0551573 L-Tryptophan + 0.180562 L-Phenylalanine + 0.134251 L-Tyrosine + 0.0889802 L-Cysteine + 0.00443333 Tetrahydrofolate + 0.00443333 Cl- + 0.438657 L-Leucine + 0.0145365 dATP + 0.0926226 L-Histidine + 0.215426 L-Proline + 0.234679 L-Asparagine + 0.00443333 Co2+ + 0.411598 L-Valine + 0.246647 L-Threonine + 0.00443333 Calomide + 0.00443333 10-Formyltetrahydrofolate + 0.00443333 K+ + 0.00443333 Riboflavin + 0.00895936 dGTP + 0.00443333 Mg_Mg + 0.00443333 Spermidine + 0.282551 L-Isoleucine + 0.00443333 5-Methyltetrahydrofolate + 0.00895936 dCTP + 0.0145365 TTP + 0.0924765 Bactoprenyl diphosphate + 0.00443333 Fe2+ + 0.00443333 fe3 + 0.00443333 ACP + 0.00443333 2-Demethylmenaquinone 8 + 0.00443333 Menaquinone 8 + 0.0143985 phosphatidylethanolamine dioctadecanoyl + 0.0924765 Peptidoglycan polymer (n subunits) + 0.0143985 Diisoheptadecanoylphosphatidylethanolamine + 0.0143985 Dianteisoheptadecanoylphosphatidylethanolamine + 0.0143985 Stearoylcardiolipin (B. subtilis) + 0.0143985 Isoheptadecanoylcardiolipin (B. subtilis) + 0.0143985 Anteisoheptadecanoylcardiolipin (B. subtilis) + Protein biosynthesis + DNA replication + RNA transcription => 40 ADP + 39.9956 Phosphate + 0.602391 PPi + 40 H+ + 0.00443333 Dimethylbenzimidazole + 0.00443333 Cobinamide + Biomass + 0.00443333 apo-ACP + 0.0924765 Peptidoglycan polymer (n-1 subunits)